One subsystem of Gut microbiome atlas model msp_0158, a genome-scale metabolic model of [Eubacterium] sp. CAG:252 (metagenomic species pangenome msp_0158): 3 reactions.
The model file names no subsystems; reactions are grouped by the subsystem or pathway that their identifiers have in BiGG, VMH, KEGG or MetaCyc, so a group may be only a fragment of its pathway.

1. Aldehyde:NAD+ oxidoreductase, EC 1.2.1.3
   H2O + NAD + Perillaldehyde → NADH + 2 H+ + Perillic acid  (cytosol)

2. (+)-limonene,NADH:oxygen oxidoreductase, EC 1.14.13.-
   NADH + O2 + H+ + (+)-Limonene → H2O + NAD + Limonene oxide  (cytosol)

3. 4-isopropenyl-7-methyloxepan-2-one lactonohydrolase, EC 3.1.1.83
   H2O + (4S,7R)-4-Isopropenyl-7-methyl-2-oxo-oxepanone → (3S)-6-Hydroxy-3-isopropenyl-heptanoate  (cytosol)

Subsystem: Limonene and pinene degradation